One subsystem of 29522.32 (emmamglass/ProbioticsAndWomensHealth), a genome-scale metabolic model of Brachyspira aalborgi: 5 reactions and 9 genes.
The model file names no subsystems; reactions are grouped by the subsystem or pathway that their identifiers have in BiGG, VMH, KEGG or MetaCyc, so a group may be only a fragment of its pathway.
Identifiers like bip:Bint_1818 are KEGG genes, often of other species, which seem to stand in for this genome's matching genes.

1. 1,2-Ethanediol:Nad+ Oxidoreductase, EC 1.1.1.77
   1,2-Ethanediol + NAD ⇌ Glycolaldehyde + NADH + H+  (cytosol)
   Genes: bip:Bint_1818

2. Phosphoglycolate Phosphatase, Glyoxysomal, EC 3.1.3.18
   2-Phosphoglycolate + H2O → Glycolate + Phosphate  (cytosol)
   Genes: bpip:BPP43_05630 or bhp:BHAMNSH16_13900

3. Nad+ Oxidoreductase, EC 1.17.1.9, 1.2.1.2
   NAD + Formate → NADH + CO2  (cytosol)
   Genes: mkc:kam1_1222 or hti:HTIA_1872 or ssal:SPISAL_00860 or aak:AA2016_5392

4. 2-Keto-4-Hydroxyglutaric Aldolase, EC 4.1.3.16, 4.1.3.42
   4-Hydroxy-2-oxoglutarate ⇌ Pyruvate + Glyoxalate  (cytosol)
   Genes: bpj:B2904_orf912

5. Hydroxypyruvate Aldose-Ketose-Isomerase, EC 5.3.1.22
   Hydroxypyruvate ⇌ Tartronate semialdehyde  (cytosol)
   Genes: pot:E2E27_04025

Genes: bip:Bint_1818, bpip:BPP43_05630, bhp:BHAMNSH16_13900, mkc:kam1_1222, hti:HTIA_1872, ssal:SPISAL_00860, aak:AA2016_5392, bpj:B2904_orf912, pot:E2E27_04025

Subsystem: Glyoxylate and dicarboxylate metabolism